A KEGG organism pathway
Organism: Bacillus sp. RZ2MS9 (Prokaryotes > Bacteria > Bacilli > Bacillus)
Genes are placed on KEGG's reference pathway by orthology. The organism may not use every step.
Only part of this genome's gene assignments is listed here.

Reactions
* Sulfate => Adenylyl sulfate. ATP + Sulfate <=> Diphosphate + Adenylyl sulfate (R00529, EC 2.7.7.4). Catalysed by sulfate adenylyltransferase: sat (BHV55_07525).
* Adenylyl sulfate => 3'-Phosphoadenylyl sulfate. ATP + Adenylyl sulfate <=> ADP + 3'-Phosphoadenylyl sulfate (R00509, EC 2.7.1.25). Catalysed by adenylylsulfate kinase: cysC (BHV55_07530).
* Hydrogen sulfide => L-Cysteine. O-Acetyl-L-serine + Hydrogen sulfide <=> L-Cysteine + Acetate (R00897, EC 2.5.1.47). Catalysed by cysteine synthase: cysK (BHV55_00385), cysK (BHV55_09245).

Name of this pathway: Sulfur cycle - Bacillus sp. RZ2MS9
KEGG pathway bacr01320
Class: Pathway map

Sulfur is one of the six most common chemical elements CHNOPS that constitute living organisms. This map shows a biogeochemical cycle of sulfur compounds and how different microorganisms are responsible for chemical transformations under different environments including atmospheric, hydrospheric and lithospheric environments. Details of chemical reactions and responsible enzymes are shown in map00920 for Sulfur metabolism. Here chemical transformations are represented by KEGG modules, including sulfur reduction from elemental sulfur to hydrogen sulfide by sulfur-reducing bacteria and archaea, sulfide oxidation from hydrogen sulfide to elemental sulfur by sulfur-oxidizing phototrophs, sulfur oxidataion from thiosulfate to sulfate by sulfur-oxidizing chemotrophs, dissimilatory sulfate reduction by sulfate-reducing bacteria and archaea, and assimilatory sulfate reduction by both prokaryotes and eukaryotes excluding animals.

Modules complete in this genome
* Cysteine biosynthesis, serine => cysteine (M00021)
